AGORA2 Bacillus cereus VD014: Fatty acid oxidation
Organism: Bacillus cereus VD014
15 reactions and 33 genes.

1. acetyl-CoA C-acyltransferase (butanoyl-CoA) (r) (ACACT2r), EC 2.3.1.16
   Acetyl-CoA + Butanoyl-CoA <=> 3-Oxohexanoyl-CoA + Coenzyme A  (cytosol)
   Genes: IIA_RS25600 or (IIA_RS23990 or IIA_RS16995 or IIA_RS19015) or (WP_011110498.1 or IIA_RS23990 or WP_001077996.1 or WP_000552079.1 or IIA_RS19015 or WP_001206335.1 or IIA_RS16995)

2. acetyl-CoA C-acyltransferase (hexanoyl-CoA) (r) (ACACT3r), EC 2.3.1.16
   Acetyl-CoA + Hexanoyl-CoA (n-C6:0CoA) <=> 3-Oxooctanoyl-CoA + Coenzyme A  (cytosol)
   Genes: IIA_RS25600 or (IIA_RS16995 or IIA_RS19015 or IIA_RS23990)

3. acetyl-CoA C-acyltransferase (octanoyl-CoA) (r) (ACACT4r), EC 2.3.1.16
   Acetyl-CoA + Octanoyl-CoA (n-C8:0CoA) <=> 3-Oxodecanoyl-CoA + Coenzyme A  (cytosol)
   Genes: IIA_RS25600 or (IIA_RS23990 or IIA_RS19015 or IIA_RS16995)

4. acetyl-CoA C-acyltransferase (decanoyl-CoA) (r) (ACACT5r), EC 2.3.1.16
   Acetyl-CoA + Decanoyl-CoA (n-C10:0CoA) <=> 3-Oxododecanoyl-CoA + Coenzyme A  (cytosol)
   Genes: IIA_RS25600 or (IIA_RS16995 or IIA_RS19015 or IIA_RS23990)

5. acetyl-CoA C-acyltransferase (dodecanoyl-CoA) (r) (ACACT6r), EC 2.3.1.16
   Acetyl-CoA + Dodecanoyl-CoA (n-C12:0CoA) <=> 3-Oxotetradecanoyl-CoA + Coenzyme A  (cytosol)
   Genes: IIA_RS25600 or (IIA_RS19015 or IIA_RS16995 or IIA_RS23990)

6. acetyl-CoA C-acyltransferase (tetradecanoyl-CoA) (r) (ACACT7r), EC 2.3.1.16
   Acetyl-CoA + Tetradecanoyl-CoA (n-C14:0CoA) <=> 3-oxopalmitoyl-CoA(4-) + Coenzyme A  (cytosol)
   Genes: IIA_RS25600 or (IIA_RS23990 or IIA_RS16995 or IIA_RS19015)

7. O-Acylcarnitine acylhydrolase (ACAH)
   Water + O-Acylcarnitine <=> R total + L-Carnitine + proton  (cytosol)
   Genes: IIA_RS15735

8. Acetyl Coenzyme A Carboxylase (ACCOAC), EC 6.4.1.2
   Acetyl-CoA + ATP + Bicarbonate => ADP + proton + Malonyl-CoA + hydrogenphosphate  (cytosol)
   Genes: WP_000486751.1 or (IIA_RS02295 or IIA_RS01860)

9. Malonyl Coenzyme A-Acp Transacylase (MCOATA), EC 2.3.1.85
   acyl carrier protein + Malonyl-CoA <=> Coenzyme A + Malonyl-[acyl-carrier protein]  (cytosol)
   Genes: WP_000515904.1 or IIA_RS29025 or IIA_RS18140 or IIA_RS29000 or IIA_RS29050

10. acetyl-[acyl-carrier-protein]: malonateS-[acyl-carrier-protein]transferase (ACACPT)
   Malonate + Acetyl-ACP <=> Acetate + Malonyl-[acyl-carrier protein]  (cytosol)
   Genes: WP_000581392.1

11. Acetyl Coenzyme A Acp Transacylase (ACOATA), EC 2.3.1.38
   acyl carrier protein + Acetyl-CoA <=> Acetyl-ACP + Coenzyme A  (cytosol)
   Genes: IIA_RS05285 and (IIA_RS27780 or IIA_RS05290 or IIA_RS27795 or IIA_RS27730 or IIA_RS27735)

12. (3S)-3-Hydroxyacyl-CoA:NAD+ oxidoreductase (HACLCOAOR)
   (S)-3-Hydroxyacyl-CoA + Nicotinamide adenine dinucleotide <=> 3-Oxoacyl-CoA + proton + Nicotinamide adenine dinucleotide - reduced  (cytosol)
   Genes: IIA_RS23995 or WP_000486395.1

13. (3R)-3-Hydroxyacyl-CoA:NADP+ oxidoreductase (HACOAOR)
   Nicotinamide adenine dinucleotide phosphate + (R)-3-Hydroxyacyl-CoA <=> 3-Oxoacyl-CoA + proton + Nicotinamide adenine dinucleotide phosphate - reduced  (cytosol)
   Genes: IIA_RS05940 or WP_000250408.1

14. (S)-3-Hydroxybutanoyl-CoA:NADP+ oxidoreductase (HBCOAOR)
   3-Hydroxybutanoyl-CoA + Nicotinamide adenine dinucleotide phosphate <=> Acetoacetyl-CoA + 2 proton + Nicotinamide adenine dinucleotide phosphate - reduced  (cytosol)
   Genes: WP_000538874.1 or WP_000473347.1 or IIA_RS25595

15. Palmitoyl-CoA:retinol O-acyltransferase (PCOAAT)
   O2 + Palmitoyl-CoA (n-C16:0CoA) + All-trans-Retinol => Retinyl Palmitate + Coenzyme A + Water  (cytosol)
   Genes: IIA_RS25820 or WP_000067215.1